Path2Models BMID000000142353: Folate biosynthesis
Organism: Staphylococcus aureus (strain MRSA ST398 / isolate S0385)
23 reactions and 16 genes.
The model assigns no subsystems; reactions are grouped by the KEGG pathway of their KEGG reaction, so a group may be only a fragment of its pathway. Arrows are two-way because the pipeline did not curate directions.

reaction | equation | compartment | EC | gene rule | PMID
MNXR14999_i: dihydrofolate:NAD+ oxidoreductase | H(+) + NADH(2-) + folate <-> dihydrofolate(2-) + NAD(+) | intracellular | 1.5.1.3 | SAPIG1427 | -
MNXR14705_i: 5,6,7,8-tetrahydrofolate:NAD+ oxidoreductase | H(+) + NADH(2-) + dihydrofolate(2-) <-> (6S)-5,6,7,8-tetrahydrofolate + NAD(+) | intracellular | 1.5.1.3 | SAPIG1427 | -
MNXR14706_i: 5,6,7,8-tetrahydrofolate:NAD+ oxidoreductase | 2 H(+) + 2 NADH(2-) + folate <-> (6S)-5,6,7,8-tetrahydrofolate + 2 NAD(+) | intracellular | 1.5.1.3 | SAPIG1427 | -
MNXR1561_i: 5,6,7,8-tetrahydrofolate:NADP+ oxidoreductase | H(+) + dihydrofolate(2-) + NADPH <-> NADP(+) + (6S)-5,6,7,8-tetrahydrofolate | intracellular | 1.5.1.3 | SAPIG1427 | -
MNXR2269_i: dihydrofolate:NADP+ oxidoreductase | H(+) + NADPH + folate <-> dihydrofolate(2-) + NADP(+) | intracellular | 1.5.1.3 | SAPIG1427 | -
MNXR32670_i: 7,8-dihydropteroate:L-glutamate ligase (ADP-forming) | H(+) + dihydrofolate(2-) + ADP + phosphate <-> ATP + L-glutamate + 7,8-dihydropteroate | intracellular | 6.3.2.12, 6.3.2.17 | SAPIG1717 | -
MNXR55231_i: 2-amino-4-hydroxy-6-hydroxymethyl-7,8-dihydropteridine-diphosphate:4-aminobenzoate 2-amino-4-hydroxydihydropteridine-6-methenyltransferase | 2-Amino-4-hydroxy-6-hydroxymethyl-7,8-dihydropteridine diphosphate + 4-aminobenzoate <-> diphosphate(3-) + 7,8-dihydropteroate | intracellular | 2.5.1.15 | SAPIG0580 | -
MNXR1587_i: 2-amino-4-hydroxy-6-hydroxymethyl-7,8-dihydropteridine:4-aminobenzoate 2-amino-4-hydroxydihydropteridine-6-methenyltransferase | H2O + 7,8-dihydropteroate <-> 4-aminobenzoate + 2-amino-6-(hydroxymethyl)-7,8-dihydropteridin-4-ol | intracellular | 2.5.1.15 | SAPIG0580 | -
MNXR55638_i: ATP:2-amino-4-hydroxy-6-hydroxymethyl-7,8-dihydropteridine 6'-pyrophosphotransferase | H(+) + 2-Amino-4-hydroxy-6-hydroxymethyl-7,8-dihydropteridine diphosphate + AMP <-> ATP + 2-amino-6-(hydroxymethyl)-7,8-dihydropteridin-4-ol | intracellular | 2.7.6.3 | SAPIG0582 | -
MNXR1567_i: 2-amino-4-hydroxy-6-(D-erythro-1,2,3-trihydroxypropyl)-7,8-dihydropteridine glycolaldehyde-lyase | 7,8-dihydroneopterin <-> glycolaldehyde + 2-amino-6-(hydroxymethyl)-7,8-dihydropteridin-4-ol | intracellular | 4.1.2.25 | SAPIG0581 | -
MNXR467_i: 4-amino-4-deoxychorismate pyruvate-lyase | H(+) + pyruvate + 4-aminobenzoate <-> 4-amino-4-deoxychorismate(1-) | intracellular | 4.1.3.38 | SAPIG0792 | -
MNXR30623_i: chorismate:L-glutamine aminotransferase | chorismate(2-) + L-glutamine zwitterion <-> 4-amino-4-deoxychorismate(1-) + L-glutamate | intracellular | 2.6.1.85 | SAPIG0791 | -
MNXR36005_i: Tetrahydrofolyl-[Glu](n):L-glutamate gamma-ligase (ADP-forming) | Tetrahydrofolyl-[Glu](n) + ATP + L-glutamate <-> Tetrahydrofolyl-[Glu](n) + ADP + phosphate | intracellular | 6.3.2.17 | SAPIG1717 | -
MNXR55940_i: Tetrahydrofolate:L-glutamate gamma-ligase (ADP-forming) | ATP + (6S)-5,6,7,8-tetrahydrofolate + L-glutamate <-> a tetrahydrofolate-glutamate + ADP + phosphate | intracellular | 6.3.2.17 | SAPIG1717 | -
MNXR61132_i: GTP 8,9-lyase (cyclic pyranopterin monophosphate-forming) | H2O + GTP <-> diphosphate(3-) + cyclic pyranopterin monophosphate hydrate | intracellular | 4.1.99.18 | SAPIG2319 or SAPIG2325 | -
MNXR61133_i: R09395 | cyclic pyranopterin monophosphate hydrate + 2 a sulfur acceptor <-> Molybdopterin | intracellular | - | SAPIG2321 or SAPIG2322 | -
MNXR14707_i: 5,6,7,8-tetrahydrofolate:NADP+ oxidoreductase | 2 H(+) + 2 NADPH + folate <-> 2 NADP(+) + (6S)-5,6,7,8-tetrahydrofolate | intracellular | 1.5.1.3 | SAPIG1427 | -
MNXR8748_i: 7-aminomethyl-7-carbaguanine:NADP+ oxidoreductase | 3 H(+) + 7-cyano-7-deazaguanine + 2 NADPH <-> 7-ammoniomethyl-7-deazaguanine + 2 NADP(+) | intracellular | 1.7.1.13 | SAPIG0805 | -
MNXR19155_i: 7-carboxy-7-carbaguanine:ammonia ligase (ADP-forming) | H(+) + H2O + 7-cyano-7-deazaguanine + ADP + phosphate <-> NH4(+) + ATP + 7-carboxy-7-deazaguanine | intracellular | 6.3.4.20 | SAPIG0789 | -
MNXR61298_i: 6-carboxy-5,6,7,8-tetrahydropterin ammonia-lyase | H(+) + 6-carboxy-5,6,7,8-tetrahydropterin <-> NH4(+) + 7-carboxy-7-deazaguanine | intracellular | 4.3.99.3 | SAPIG0787 | -
MNXR603_i: 2-Amino-4-hydroxy-6-(erythro-1,2,3-trihydroxypropyl) dihydropteridine triphosphate phosphohydrolase (alkaline optimum) | 3 H2O + 7,8-dihydroneopterin 3'-triphosphate(4-) <-> 2 H(+) + 3 phosphate + 7,8-dihydroneopterin | intracellular | 3.1.3.1 | SAPIG2676 | -
MNXR4511_i: 2-amino-4-hydroxy-6-(erythro-1,2,3-trihydroxypropyl) dihydropteridine triphosphate lyase | H(+) + triphosphate(4-) + 6-pyruvoyl-5,6,7,8-tetrahydropterin <-> H(+) + 7,8-dihydroneopterin 3'-triphosphate(4-) | intracellular | 4.2.3.12 | SAPIG0788 | -
MNXR19140_i: 7,8-dihydroneopterin 3'-triphosphate acetaldehyde-lyase (6-carboxy-5,6,7,8-tetrahydropterin and triphosphate-forming) | H(+) + H2O + 7,8-dihydroneopterin 3'-triphosphate(4-) <-> 2 H(+) + 6-carboxy-5,6,7,8-tetrahydropterin + triphosphate(4-) + acetaldehyde | intracellular | 4.1.2.50 | SAPIG0788 | -

Genes: SAPIG1427, SAPIG0791, SAPIG0792, SAPIG1717, SAPIG0580, SAPIG0582, SAPIG0581, SAPIG2676, SAPIG0788, SAPIG2319, SAPIG2325, SAPIG2321, SAPIG2322, SAPIG0787, SAPIG0789, SAPIG0805